Mergem of CHO translated to metanetx (mergem v1.1.0) (natJimenez/eukaryo_methods), a genome-scale metabolic model of an organism or community that the file does not name: subsystems with one or two reactions (part 2 of 3)

PWY-8148
- NAD+ + ATP → H+ + NADP+ + ADP in the cytosol. NAD kinase, encoded by gp_EGW__ZERO____ZERO____THREE____THREE____EIGHT______FOUR____SIX______ONE__ or gp_EGW__ZERO____FOUR____ONE____FIVE____FOUR______FOUR____SIX______ONE__ or gp_EGV__NINE____SEVEN____FIVE____FIVE____SEVEN______FOUR____SIX______ONE__.

NAD phosphorylation and transhydrogenation
- NAD+ + ATP → H+ + NADP+ + ADP in the cytosol. NAD kinase, encoded by gp_EGW__ZERO____ZERO____THREE____THREE____EIGHT______FOUR____SIX______ONE__ or gp_EGW__ZERO____FOUR____ONE____FIVE____FOUR______FOUR____SIX______ONE__ or gp_EGV__NINE____SEVEN____FIVE____FIVE____SEVEN______FOUR____SIX______ONE__.
- NADPH [cytosol] + NAD+ [cytosol] + H+ [cytosol] ⇌ NADP+ [cytosol] + NADH [cytosol] + H+ [extracellular]. pyridine nucleotide transhydrogenase, encoded by gp_EGW__ONE____FIVE____ONE____ONE____NINE______FOUR____SIX______ONE__ or gp_EGW__ZERO____ZERO____SEVEN____TWO____FIVE______FOUR____SIX______ONE__ or gp_EGW__ONE____FIVE____ONE____TWO____FOUR______FOUR____SIX______ONE__.

acetate conversion to acetyl-CoA
- coenzyme A + acetate + ATP ⇌ acetyl-CoA + diphosphate + AMP in the cytosol. acetyl-CoA synthetase (AMP-forming), encoded by gp_EGW__ZERO____THREE____TWO____ONE____EIGHT______FOUR____SIX______ONE__ or gp_EGW__ONE____THREE____ZERO____FIVE____EIGHT______FOUR____SIX______ONE__ or gp_EGW__ZERO____SIX____EIGHT____SEVEN____SIX______FOUR____SIX______ONE__ or gp_EGW__ZERO____THREE____TWO____ONE____SEVEN______FOUR____SIX______ONE__ or gp_EGW__ZERO____TWO____SEVEN____SIX____FOUR______FOUR____SIX______ONE__.

phosphatidylserine biosynthesis I
- a phosphatidylcholine + L-serine → a phosphatidylserine + choline in the cytosol. phosphatidylcholine - serine O-phosphatidyltransferase, encoded by gp_EGW__ZERO____FIVE____FIVE____TWO____SEVEN______FOUR____SIX______ONE__ or gp_EGW__ZERO____TWO____SIX____NINE____EIGHT______FOUR____SIX______ONE__.

mRNA capping II
- S-adenosyl-L-methionine + a 5'-(N7-methyl 5'-triphosphoguanosine)-(2'-O-methyl-ribonucleotide)-[mRNA] → S-adenosyl-L-homocysteine + a 5'-(N7-methyl 5'-triphosphoguanosine)-(2'-O-methyl-ribonucleotide)-(2'-O-methyl-ribonucleotide)-[mRNA] + H+ in the cytosol. methyltransferase cap2, encoded by gp_EGW__ZERO____FOUR____ONE____TWO____THREE______FOUR____SIX______ONE__.
- S-adenosyl-L-methionine + a 5'-(N7-methyl 5'-triphosphoguanosine)-(ribonucleotide)-[mRNA] → a 5'-(N7-methyl 5'-triphosphoguanosine)-(2'-O-methyl-ribonucleotide)-[mRNA] + S-adenosyl-L-homocysteine + H+ in the cytosol. mRNA (nucleoside-2'-O-)-methyltransferase, encoded by gp_EGW__ONE____TWO____ONE____ONE____TWO______FOUR____SIX______ONE__ or gp_EGW__ZERO____FOUR____ONE____TWO____THREE______FOUR____SIX______ONE__.

L-glutamine degradation I
- L-glutamine + H2O → L-glutamate + ammonia + H+ in the cytosol. glutaminase, encoded by gp_EGW__ZERO____ONE____NINE____TWO____SIX______FOUR____SIX______ONE__ or gp_EGW__ZERO____EIGHT____FIVE____EIGHT____NINE______FOUR____SIX______ONE__ or gp_EGW__ONE____TWO____FOUR____NINE____FOUR______FOUR____SIX______ONE__.

progesterone biosynthesis
- pregnenolone + NAD+ ⇌ pregn-5-ene-3,20-dione + NADH + H+ in the cytosol. 3-beta-hydroxy-delta5-steroid dehydrogenase, encoded by gp_EGW__ZERO____FIVE____ZERO____NINE____ONE______FOUR____SIX______ONE__ or gp_EGW__ZERO____THREE____EIGHT____SEVEN____THREE______FOUR____SIX______ONE__ or gp_EGW__ZERO____NINE____TWO____ZERO____EIGHT______FOUR____SIX______ONE__ or gp_EGW__ZERO____NINE____TWO____ONE____THREE______FOUR____SIX______ONE__ or gp_EGV__NINE____FOUR____ONE____THREE____NINE______FOUR____SIX______ONE__ or gp_EGW__ZERO____THREE____TWO____THREE____EIGHT______FOUR____SIX______ONE__.
- pregn-5-ene-3,20-dione → progesterone in the cytosol. steroid delta-isomerase, encoded by gp_EGW__ZERO____SIX____ONE____ONE____FOUR______FOUR____SIX______ONE__ or gp_EGW__ZERO____NINE____TWO____ZERO____EIGHT______FOUR____SIX______ONE__ or gp_EGW__ZERO____THREE____TWO____THREE____EIGHT______FOUR____SIX______ONE__ or gp_EGW__ZERO____NINE____TWO____ONE____THREE______FOUR____SIX______ONE__.

lipoate salvage I
- H+ + (R)-lipoate + ATP → [(R)-lipoyl]adenylate + diphosphate in the cytosol. RXN-8654, no gene assigned.
- [(R)-lipoyl]adenylate + a [lipoyl-carrier protein]-L-lysine → a [lipoyl-carrier protein]-N6-[(R)-lipoyl]-L-lysine + AMP + 2 H+ in the cytosol. RXN-8655, no gene assigned.

allantoin degradation to ureidoglycolate I (urea producing)
- (S)-(+)-allantoin + H2O → H+ + allantoate in the cytosol. ALLANTOINASE-RXN, no gene assigned.
- H2O + allantoate → (S)-ureidoglycolate + urea in the cytosol. allantoicase, encoded by gp_EGW__ONE____ZERO____SIX____FIVE____TWO______FOUR____SIX______ONE__.

tetrahydrofolate salvage from 5,10-methenyltetrahydrofolate
- a 5,10-methenyltetrahydrofolate + H2O ⇌ an N10-formyltetrahydrofolate + H+ in the cytosol. methenyltetrahydrofolate cyclohydrolase, encoded by gp_EGV__NINE____NINE____SEVEN____SIX____FIVE______FOUR____SIX______ONE__ or gp_EGW__ZERO____NINE____NINE____SIX____TWO______FOUR____SIX______ONE__ or gp_EGW__ZERO____ONE____ZERO____ZERO____THREE______FOUR____SIX______ONE__ or gp_EGW__ONE____ZERO____NINE____FIVE____ONE______FOUR____SIX______ONE__ or gp_EGV__NINE____TWO____ONE____EIGHT____NINE______FOUR____SIX______ONE__ or gp_EGV__NINE____FIVE____NINE____THREE____SIX______FOUR____SIX______ONE__.
- an N10-formyltetrahydrofolate + N1-(5-phospho-β-D-ribosyl)glycinamide → a tetrahydrofolate + N2-formyl-N1-(5-phospho-β-D-ribosyl)glycinamide + H+ in the cytosol. phosphoribosylglycinamide formyltransferase 1, encoded by gp_EGW__ZERO____ONE____FOUR____EIGHT____FIVE______FOUR____SIX______ONE__.

choline degradation I
- choline + an oxidized electron carrier ⇌ betaine aldehyde + a reduced two electron carrier in the cytosol. choline dehydrogenase, encoded by gp_EGW__ZERO____ZERO____SEVEN____ZERO____THREE______FOUR____SIX______ONE__.
- betaine aldehyde + NAD+ + H2O → 2 H+ + glycine betaine + NADH in the cytosol. betaine aldehyde dehydrogenase, encoded by gp_EGV__NINE____TWO____NINE____ONE____ONE______FOUR____SIX______ONE__ or gp_EGW__ONE____FOUR____TWO____EIGHT____TWO______FOUR____SIX______ONE__.

superpathway of coenzyme A biosynthesis III (mammals)
- (R)-pantothenate + ATP → H+ + (R)-4'-phosphopantothenate + ADP in the cytosol. pantothenate kinase, encoded by gp_EGV__NINE____TWO____FOUR____ONE____TWO______FOUR____SIX______ONE__ or gp_EGV__NINE____TWO____FIVE____FIVE____SIX______FOUR____SIX______ONE__ or gp_EGW__ZERO____THREE____FIVE____EIGHT____NINE______FOUR____SIX______ONE__ or gp_EGW__ZERO____ZERO____SEVEN____FOUR____ZERO______FOUR____SIX______ONE__.

geranyl diphosphate biosynthesis
- prenyl diphosphate + 3-methylbut-3-en-1-yl diphosphate → geranyl diphosphate + diphosphate in the cytosol. prenyltransferase, encoded by gp_EGW__ONE____ZERO____ONE____EIGHT____FIVE______FOUR____SIX______ONE__ or gp_EGW__ZERO____FOUR____FOUR____FIVE____EIGHT______FOUR____SIX______ONE__ or gp_EGW__ZERO____ONE____THREE____ONE____SIX______FOUR____SIX______ONE__ or gp_EGW__ONE____ZERO____THREE____FIVE____SEVEN______FOUR____SIX______ONE__ or gp_EGW__ONE____TWO____EIGHT____NINE____SIX______FOUR____SIX______ONE__ or gp_EGV__NINE____EIGHT____NINE____ONE____THREE______FOUR____SIX______ONE__ or gp_EGV__NINE____THREE____FIVE____NINE____THREE______FOUR____SIX______ONE__ or gp_EGW__ONE____ZERO____THREE____SIX____ZERO______FOUR____SIX______ONE__ or gp_EGW__ONE____ONE____FIVE____FOUR____SIX______FOUR____SIX______ONE__ or gp_EGV__NINE____EIGHT____ZERO____SEVEN____FIVE______FOUR____SIX______ONE__ or gp_EGW__ZERO____TWO____SIX____ONE____ZERO______FOUR____SIX______ONE__ or gp_EGV__NINE____FOUR____SIX____FIVE____ZERO______FOUR____SIX______ONE__ or gp_EGW__ZERO____ZERO____EIGHT____NINE____FIVE______FOUR____SIX______ONE__ or gp_EGW__ZERO____TWO____TWO____ONE____ONE______FOUR____SIX______ONE__.

trans, trans-farnesyl diphosphate biosynthesis
- prenyl diphosphate + 3-methylbut-3-en-1-yl diphosphate → geranyl diphosphate + diphosphate in the cytosol. prenyltransferase, encoded by gp_EGW__ONE____ZERO____ONE____EIGHT____FIVE______FOUR____SIX______ONE__ or gp_EGW__ZERO____FOUR____FOUR____FIVE____EIGHT______FOUR____SIX______ONE__ or gp_EGW__ZERO____ONE____THREE____ONE____SIX______FOUR____SIX______ONE__ or gp_EGW__ONE____ZERO____THREE____FIVE____SEVEN______FOUR____SIX______ONE__ or gp_EGW__ONE____TWO____EIGHT____NINE____SIX______FOUR____SIX______ONE__ or gp_EGV__NINE____EIGHT____NINE____ONE____THREE______FOUR____SIX______ONE__ or gp_EGV__NINE____THREE____FIVE____NINE____THREE______FOUR____SIX______ONE__ or gp_EGW__ONE____ZERO____THREE____SIX____ZERO______FOUR____SIX______ONE__ or gp_EGW__ONE____ONE____FIVE____FOUR____SIX______FOUR____SIX______ONE__ or gp_EGV__NINE____EIGHT____ZERO____SEVEN____FIVE______FOUR____SIX______ONE__ or gp_EGW__ZERO____TWO____SIX____ONE____ZERO______FOUR____SIX______ONE__ or gp_EGV__NINE____FOUR____SIX____FIVE____ZERO______FOUR____SIX______ONE__ or gp_EGW__ZERO____ZERO____EIGHT____NINE____FIVE______FOUR____SIX______ONE__ or gp_EGW__ZERO____TWO____TWO____ONE____ONE______FOUR____SIX______ONE__.
- geranyl diphosphate + 3-methylbut-3-en-1-yl diphosphate → (2E,6E)-farnesyl diphosphate + diphosphate in the cytosol. farnesyl diphosphate synthase, encoded by gp_EGV__NINE____EIGHT____ZERO____SEVEN____FIVE______FOUR____SIX______ONE__ or gp_EGW__ZERO____ZERO____EIGHT____NINE____FIVE______FOUR____SIX______ONE__.

itaconate biosynthesis I
- cis-aconitate + H+ → itaconate + CO2 in the cytosol. cis-aconitate decarboxylase, encoded by gp_EGW__ZERO____TWO____ONE____THREE____SIX______FOUR____SIX______ONE__.
- cis-aconitate [cytosol] → cis-aconitate [extracellular]. TRANS-RXN-375, no gene assigned.

phosphatidylcholine resynthesis via glycerophosphocholine
- a phosphatidylcholine + 2 H2O → sn-glycero-3-phosphocholine + 2 a carboxylate + 2 H+ in the cytosol. phosphatidylcholine phospholipase, no gene assigned.
- sn-glycero-3-phosphocholine + H2O → sn-glycerol 3-phosphate + choline + H+ in the cytosol. glycerophosphocholine phosphodiesterase, encoded by gp_EGW__ONE____FIVE____THREE____TWO____FOUR______FOUR____SIX______ONE__ or gp_EGW__ZERO____TWO____TWO____TWO____EIGHT______FOUR____SIX______ONE__ or gp_EGV__NINE____TWO____THREE____NINE____EIGHT______FOUR____SIX______ONE__ or gp_EGW__ZERO____TWO____TWO____TWO____SEVEN______FOUR____SIX______ONE__.

all-trans-decaprenyl diphosphate biosynthesis
- (2E,6E)-farnesyl diphosphate + 7 3-methylbut-3-en-1-yl diphosphate → all-trans-decaprenyl diphosphate + 7 diphosphate in the cytosol. decaprenyl diphosphate synthase, encoded by gp_EGV__NINE____EIGHT____EIGHT____TWO____EIGHT______FOUR____SIX______ONE__ or gp_EGV__NINE____SEVEN____EIGHT____FOUR____FIVE______FOUR____SIX______ONE__.

L-histidine degradation V
- 3-(imidazol-5-yl)lactate + NAD+ ⇌ 3-(imidazol-5-yl)pyruvate + NADH + H+ in the cytosol. imidazole-lactate dehydrogenase, encoded by gp_EGW__ZERO____SIX____ZERO____ZERO____FOUR______FOUR____SIX______ONE__ or gp_EGW__ZERO____ZERO____THREE____EIGHT____THREE______FOUR____SIX______ONE__ or gp_EGW__ZERO____THREE____TWO____ONE____FOUR______FOUR____SIX______ONE__ or gp_EGW__ZERO____TWO____NINE____FOUR____FOUR______FOUR____SIX______ONE__ or gp_EGW__ZERO____SIX____ZERO____ZERO____FIVE______FOUR____SIX______ONE__ or gp_EGW__ZERO____THREE____SEVEN____SIX____ONE______FOUR____SIX______ONE__ or gp_EGV__NINE____FOUR____TWO____THREE____NINE______FOUR____SIX______ONE__ or gp_EGV__NINE____ONE____EIGHT____ONE____FOUR______FOUR____SIX______ONE__ or gp_EGW__ZERO____ZERO____FIVE____SIX____SEVEN______FOUR____SIX______ONE__ or gp_EGW__ZERO____ZERO____THREE____EIGHT____TWO______FOUR____SIX______ONE__.
- L-histidine + pyruvate ⇌ 3-(imidazol-5-yl)pyruvate + L-alanine in the cytosol. L-phenylalanine:pyruvate aminotransferase, encoded by gp_EGW__ONE____FOUR____ONE____SIX____FIVE______FOUR____SIX______ONE__.

guanine and guanosine salvage II
- guanosine + H2O → D-ribofuranose + guanine in the cytosol. guanosine hydrolase, no gene assigned.
- guanine + 5-phospho-α-D-ribose 1-diphosphate → GMP + diphosphate in the cytosol. guanine phosphoribosyltransferase, encoded by gp_EGW__ONE____FOUR____ONE____NINE____FOUR______FOUR____SIX______ONE__ or gp_EGW__ZERO____THREE____THREE____SEVEN____NINE______FOUR____SIX______ONE__.

tetrahydropteridine recycling
- a 4a-hydroxytetrahydrobiopterin → 6,7-dihydrobiopterin + H2O in the cytosol. pterin-4α-carbinolamine dehydratase, encoded by gp_EGV__NINE____SIX____FOUR____SIX____THREE______FOUR____SIX______ONE__ or gp_EGV__NINE____THREE____SEVEN____SIX____THREE______FOUR____SIX______ONE__.
- 6,7-dihydrobiopterin + NAD(P)H + H+ → 5,6,7,8-tetrahydrobiopterin + NAD(P)+ in the cytosol. dihydropteridine reductase, encoded by gp_EGV__NINE____ONE____SIX____NINE____NINE______FOUR____SIX______ONE__.

acetone degradation III (to propane-1,2-diol)
- acetone + a reduced [NADPH-hemoprotein reductase] + dioxygen → hydroxyacetone + an oxidized [NADPH-hemoprotein reductase] + H2O in the cytosol. acetone monooxygenase, encoded by gp_EGW__ONE____TWO____EIGHT____ONE____EIGHT______FOUR____SIX______ONE__ or gp_EGV__NINE____THREE____THREE____EIGHT____FOUR______FOUR____SIX______ONE__ or gp_EGW__ONE____ZERO____FIVE____FOUR____FIVE______FOUR____SIX______ONE__ or gp_EGV__NINE____SEVEN____FIVE____TWO____SIX______FOUR____SIX______ONE__ or gp_EGV__NINE____SEVEN____THREE____THREE____SEVEN______FOUR____SIX______ONE__ or gp_EGW__ZERO____SIX____FOUR____TWO____ZERO______FOUR____SIX______ONE__ or gp_EGV__NINE____FOUR____FIVE____FIVE____FOUR______FOUR____SIX______ONE__ or gp_EGW__ONE____TWO____FOUR____SEVEN____ONE______FOUR____SIX______ONE__ or gp_EGV__NINE____FOUR____FIVE____FIVE____SIX______FOUR____SIX______ONE__ or gp_EGW__ONE____ZERO____FIVE____FOUR____ONE______FOUR____SIX______ONE__ or gp_EGW__ZERO____SIX____FOUR____TWO____SIX______FOUR____SIX______ONE__ or gp_EGW__ZERO____FOUR____EIGHT____ONE____FOUR______FOUR____SIX______ONE__ or gp_EGV__NINE____FIVE____FIVE____ZERO____ONE______FOUR____SIX______ONE__ or gp_EGV__NINE____THREE____THREE____EIGHT____SIX______FOUR____SIX______ONE__ or gp_EGW__ONE____ZERO____SIX____SEVEN____FIVE______FOUR____SIX______ONE__ or gp_EGW__ONE____FIVE____TWO____SEVEN____FIVE______FOUR____SIX______ONE__ or gp_EGW__ONE____THREE____ONE____NINE____FOUR______FOUR____SIX______ONE__ or gp_EGW__ZERO____FOUR____EIGHT____ONE____FIVE______FOUR____SIX______ONE__ or gp_EGV__NINE____FIVE____ONE____SEVEN____TWO______FOUR____SIX______ONE__ or gp_EGV__NINE____SIX____TWO____NINE____SIX______FOUR____SIX______ONE__ or gp_EGW__ZERO____TWO____ZERO____NINE____EIGHT______FOUR____SIX______ONE__ or gp_EGW__ONE____FOUR____ONE____FOUR____FOUR______FOUR____SIX______ONE__ or gp_EGV__NINE____FIVE____FOUR____NINE____TWO______FOUR____SIX______ONE__ or gp_EGW__ONE____FOUR____EIGHT____ONE____FIVE______FOUR____SIX______ONE__ or gp_EGV__NINE____FIVE____FOUR____NINE____THREE______FOUR____SIX______ONE__ or gp_EGW__ZERO____TWO____ZERO____NINE____SEVEN______FOUR____SIX______ONE__ or gp_EGV__NINE____FIVE____FOUR____NINE____ONE______FOUR____SIX______ONE__ or gp_EGV__NINE____FOUR____FIVE____FIVE____EIGHT______FOUR____SIX______ONE__ or gp_EGW__ONE____FOUR____ONE____SEVEN____NINE______FOUR____SIX______ONE__ or gp_EGV__NINE____FOUR____TWO____TWO____SIX______FOUR____SIX______ONE__ or gp_EGW__ZERO____SIX____FOUR____TWO____FIVE______FOUR____SIX______ONE__ or gp_EGV__NINE____FIVE____FOUR____NINE____FOUR______FOUR____SIX______ONE__ or gp_EGW__ZERO____SIX____FOUR____TWO____TWO______FOUR____SIX______ONE__ or gp_EGW__ONE____TWO____FOUR____SEVEN____TWO______FOUR____SIX______ONE__ or gp_EGV__NINE____FIVE____ONE____SEVEN____FOUR______FOUR____SIX______ONE__ or gp_EGV__NINE____FIVE____ONE____SEVEN____THREE______FOUR____SIX______ONE__ or gp_EGW__ZERO____SIX____FOUR____TWO____THREE______FOUR____SIX______ONE__ or gp_EGW__ONE____ZERO____FIVE____FOUR____ZERO______FOUR____SIX______ONE__ or gp_EGW__ONE____ZERO____FIVE____FOUR____TWO______FOUR____SIX______ONE__ or gp_EGW__ONE____THREE____ONE____NINE____FIVE______FOUR____SIX______ONE__ or gp_EGW__ONE____FOUR____ONE____FOUR____FIVE______FOUR____SIX______ONE__ or gp_EGV__NINE____FOUR____FIVE____FIVE____FIVE______FOUR____SIX______ONE__ or gp_EGW__ZERO____THREE____EIGHT____NINE____FOUR______FOUR____SIX______ONE__ or gp_EGV__NINE____FOUR____FIVE____FIVE____NINE______FOUR____SIX______ONE__ or gp_EGV__NINE____FIVE____EIGHT____NINE____THREE______FOUR____SIX______ONE__ or gp_EGW__ONE____ZERO____SIX____SEVEN____THREE______FOUR____SIX______ONE__ or gp_EGV__NINE____FIVE____ONE____SEVEN____FIVE______FOUR____SIX______ONE__ or gp_EGV__NINE____FOUR____FIVE____FIVE____SEVEN______FOUR____SIX______ONE__ or gp_EGW__ONE____FOUR____EIGHT____ONE____SIX______FOUR____SIX______ONE__ or gp_EGW__ZERO____FOUR____ONE____SEVEN____EIGHT______FOUR____SIX______ONE__ or gp_EGV__NINE____FIVE____FOUR____NINE____SIX______FOUR____SIX______ONE__ or gp_EGV__NINE____FIVE____EIGHT____NINE____FOUR______FOUR____SIX______ONE__ or gp_EGV__NINE____FIVE____EIGHT____NINE____FIVE______FOUR____SIX______ONE__ or gp_EGW__ONE____ZERO____SIX____SEVEN____EIGHT______FOUR____SIX______ONE__ or gp_EGW__ONE____ZERO____SIX____SEVEN____SIX______FOUR____SIX______ONE__ or gp_EGW__ZERO____SIX____FOUR____TWO____FOUR______FOUR____SIX______ONE__ or gp_EGW__ONE____TWO____ONE____TWO____TWO______FOUR____SIX______ONE__ or gp_EGV__NINE____NINE____ONE____TWO____TWO______FOUR____SIX______ONE__ or gp_EGW__ONE____ZERO____SIX____SEVEN____SEVEN______FOUR____SIX______ONE__ or gp_EGW__ONE____TWO____EIGHT____ONE____SEVEN______FOUR____SIX______ONE__ or gp_EGW__ONE____ZERO____SIX____SEVEN____FOUR______FOUR____SIX______ONE__ or gp_EGW__ONE____TWO____ONE____TWO____ZERO______FOUR____SIX______ONE__ or gp_EGW__ONE____TWO____ONE____TWO____ONE______FOUR____SIX______ONE__ or gp_EGV__NINE____THREE____FIVE____ONE____FIVE______FOUR____SIX______ONE__ or gp_EGW__ONE____TWO____ONE____EIGHT____SIX______FOUR____SIX______ONE__ or gp_EGV__NINE____SEVEN____THREE____THREE____FIVE______FOUR____SIX______ONE__ or gp_EGV__NINE____NINE____ONE____TWO____THREE______FOUR____SIX______ONE__.
- (S)-propane-1,2-diol + NAD+ ⇌ hydroxyacetone + NADH + H+ in the cytosol. RXN-8632, no gene assigned.

guaiacol biosynthesis
- S-adenosyl-L-methionine + catechol → guaiacol + S-adenosyl-L-homocysteine + H+ in the cytosol. catecho O-methyltransferase, encoded by gp_EGW__ONE____FOUR____THREE____SIX____ONE______FOUR____SIX______ONE__ or gp_EGW__ONE____FOUR____THREE____SIX____TWO______FOUR____SIX______ONE__ or gp_EGV__NINE____SEVEN____FIVE____NINE____FIVE______FOUR____SIX______ONE__.

PRPP biosynthesis
- D-ribose 5-phosphate + ATP → H+ + 5-phospho-α-D-ribose 1-diphosphate + AMP in the cytosol. ribose-phosphate diphosphokinase, encoded by gp_EGV__NINE____SIX____SIX____SIX____FOUR______FOUR____SIX______ONE__ or gp_EGW__ONE____THREE____ZERO____SEVEN____SIX______FOUR____SIX______ONE__ or gp_EGV__NINE____ONE____NINE____ZERO____ZERO______FOUR____SIX______ONE__ or gp_EGV__NINE____SIX____ONE____ONE____ONE______FOUR____SIX______ONE__ or gp_EGW__ONE____THREE____ZERO____SEVEN____FIVE______FOUR____SIX______ONE__.

L-cysteine degradation III
- L-cysteine + 2-oxoglutarate ⇌ 2-oxo-3-sulfanylpropanoate + L-glutamate in the cytosol. L-cysteine transaminase, encoded by gp_EGV__NINE____NINE____THREE____ZERO____FIVE______FOUR____SIX______ONE__ or gp_EGW__ZERO____ONE____SEVEN____FIVE____FIVE______FOUR____SIX______ONE__.
- 2-oxo-3-sulfanylpropanoate + a reduced thioredoxin → pyruvate + hydrogen sulfide + an oxidized thioredoxin in the cytosol. 3-mercaptopyruvate:cyanide sulfurtransferase, encoded by gp_EGW__ONE____TWO____SEVEN____FOUR____ZERO______FOUR____SIX______ONE__ or gp_EGW__ONE____TWO____SEVEN____FOUR____ONE______FOUR____SIX______ONE__.

L-threonine degradation II
- glycine + acetyl-CoA ⇌ L-2-amino-3-oxobutanoate + coenzyme A in the cytosol. 2-amino-3-ketobutyrate CoA ligase, encoded by gp_EGV__NINE____FOUR____THREE____TWO____SEVEN______FOUR____SIX______ONE__.
- L-threonine + NAD+ → L-2-amino-3-oxobutanoate + NADH + H+ in the cytosol. THREODEHYD-RXN, no gene assigned.

L-alanine degradation III
- L-alanine + 2-oxoglutarate ⇌ pyruvate + L-glutamate in the cytosol. glutamate—pyruvate aminotransferase, encoded by gp_EGW__ZERO____TWO____ZERO____ONE____SEVEN______FOUR____SIX______ONE__ or gp_EGV__NINE____TWO____SIX____NINE____THREE______FOUR____SIX______ONE__.

L-alanine biosynthesis II
- L-alanine + 2-oxoglutarate ⇌ pyruvate + L-glutamate in the cytosol. glutamate—pyruvate aminotransferase, encoded by gp_EGW__ZERO____TWO____ZERO____ONE____SEVEN______FOUR____SIX______ONE__ or gp_EGV__NINE____TWO____SIX____NINE____THREE______FOUR____SIX______ONE__.

sulfate activation for sulfonation
- H+ + sulfate + ATP → adenosine 5'-phosphosulfate + diphosphate in the cytosol. sulfate adenylyltransferase, encoded by gp_EGW__ONE____ZERO____FOUR____TWO____FOUR______FOUR____SIX______ONE__ or gp_EGW__ZERO____FOUR____TWO____ZERO____NINE______FOUR____SIX______ONE__ or gp_EGW__ONE____FOUR____THREE____THREE____SEVEN______FOUR____SIX______ONE__ or gp_EGV__NINE____NINE____FOUR____TWO____SEVEN______FOUR____SIX______ONE__.
- adenosine 5'-phosphosulfate + ATP → H+ + 3'-phosphoadenylyl-sulfate + ADP in the cytosol. adenylyl-sulfate kinase, encoded by gp_EGW__ONE____FOUR____THREE____THREE____SEVEN______FOUR____SIX______ONE__ or gp_EGW__ZERO____FOUR____TWO____ZERO____NINE______FOUR____SIX______ONE__ or gp_EGW__ONE____ZERO____FOUR____TWO____FOUR______FOUR____SIX______ONE__ or gp_EGV__NINE____NINE____FOUR____TWO____SEVEN______FOUR____SIX______ONE__.

2-oxobutanoate degradation I
- 2-oxobutanoate + coenzyme A + NAD+ → propanoyl-CoA + CO2 + NADH in the cytosol. 2-oxoisovalerate dehydrogenase (acylating), encoded by gp_EGV__NINE____FOUR____NINE____FOUR____NINE______FOUR____SIX______ONE__.

L-threonine degradation V
- L-threonine → 2-oxobutanoate + ammonium in the cytosol. threonine deaminase, encoded by gp_EGW__ONE____THREE____EIGHT____FIVE____ONE______FOUR____SIX______ONE__ or gp_EGW__ONE____THREE____EIGHT____FIVE____ZERO______FOUR____SIX______ONE__.
- 2-oxobutanoate + coenzyme A + NAD+ → propanoyl-CoA + CO2 + NADH in the cytosol. 2-oxoisovalerate dehydrogenase (acylating), encoded by gp_EGV__NINE____FOUR____NINE____FOUR____NINE______FOUR____SIX______ONE__.

UDP-alpha-D-xylose biosynthesis
- UDP-α-D-glucuronate + H+ → UDP-α-D-xylose + CO2 in the cytosol. UDP-xylose synthase, encoded by gp_EGV__NINE____EIGHT____EIGHT____ONE____SEVEN______FOUR____SIX______ONE__.

UDP-alpha-D-glucose biosynthesis I
- α-D-glucopyranose 1-phosphate ⇌ D-glucopyranose 6-phosphate in the cytosol. phosphoglucomutase, encoded by gp_EGW__ZERO____ONE____ZERO____TWO____ONE______FOUR____SIX______ONE__ or gp_EGW__ZERO____FIVE____THREE____SIX____NINE______FOUR____SIX______ONE__ or gp_EGV__NINE____FOUR____FIVE____ONE____SIX______FOUR____SIX______ONE__ or gp_EGW__ZERO____SEVEN____FOUR____ZERO____NINE______FOUR____SIX______ONE__ or gp_EGW__ZERO____NINE____SIX____SIX____TWO______FOUR____SIX______ONE__.
- α-D-glucopyranose 1-phosphate + UTP + H+ ⇌ UDP-α-D-glucose + diphosphate in the cytosol. UTP—glucose-1-phosphate uridylyltransferase, encoded by gp_EGW__ZERO____ZERO____THREE____FIVE____SEVEN______FOUR____SIX______ONE__.

palmitoleate biosynthesis IV (fungi and animals)
- palmitoyl-CoA + 2 a ferrocytochrome b5 + dioxygen + 2 H+ → palmitoleoyl-CoA + 2 a ferricytochrome b5 + 2 H2O in the cytosol. palmitoyl-CoA 9-desaturase, encoded by gp_EGW__ZERO____THREE____EIGHT____EIGHT____SIX______FOUR____SIX______ONE__ or gp_EGW__ZERO____THREE____EIGHT____EIGHT____NINE______FOUR____SIX______ONE__ or gp_EGW__ONE____TWO____NINE____THREE____SEVEN______FOUR____SIX______ONE__ or gp_EGW__ZERO____THREE____EIGHT____NINE____ZERO______FOUR____SIX______ONE__ or gp_EGW__ONE____TWO____NINE____ONE____SIX______FOUR____SIX______ONE__ or gp_EGW__ZERO____THREE____EIGHT____EIGHT____SEVEN______FOUR____SIX______ONE__ or gp_EGW__ZERO____FIVE____NINE____FIVE____TWO______FOUR____SIX______ONE__ or gp_EGW__ZERO____THREE____EIGHT____EIGHT____FIVE______FOUR____SIX______ONE__ or gp_EGW__ZERO____THREE____EIGHT____EIGHT____EIGHT______FOUR____SIX______ONE__.
- palmitoleoyl-CoA + H2O → H+ + palmitoleate + coenzyme A in the cytosol. acyl-CoA hydrolase, encoded by gp_EGW__ZERO____ONE____FIVE____NINE____EIGHT______FOUR____SIX______ONE__ or gp_EGW__ZERO____ONE____SIX____THREE____SEVEN______FOUR____SIX______ONE__ or gp_EGV__NINE____EIGHT____THREE____ONE____THREE______FOUR____SIX______ONE__ or gp_EGW__ZERO____ONE____SIX____THREE____FOUR______FOUR____SIX______ONE__ or gp_EGV__NINE____SEVEN____THREE____FOUR____ONE______FOUR____SIX______ONE__ or gp_EGV__NINE____TWO____FOUR____FOUR____NINE______FOUR____SIX______ONE__ or gp_EGW__ONE____ZERO____SEVEN____FIVE____THREE______FOUR____SIX______ONE__ or gp_EGW__ZERO____THREE____THREE____FIVE____TWO______FOUR____SIX______ONE__ or gp_EGV__NINE____ONE____SEVEN____TWO____EIGHT______FOUR____SIX______ONE__ or gp_EGW__ZERO____NINE____THREE____NINE____SEVEN______FOUR____SIX______ONE__ or gp_EGW__ZERO____ONE____SIX____THREE____TWO______FOUR____SIX______ONE__ or gp_EGV__NINE____FOUR____THREE____ONE____ONE______FOUR____SIX______ONE__ or gp_EGW__ZERO____ONE____FIVE____NINE____NINE______FOUR____SIX______ONE__ or gp_EGW__ZERO____ONE____SIX____THREE____SIX______FOUR____SIX______ONE__ or gp_EGV__NINE____SEVEN____SIX____NINE____ONE______FOUR____SIX______ONE__ or gp_EGV__NINE____TWO____FIVE____EIGHT____NINE______FOUR____SIX______ONE__ or gp_EGW__ZERO____ONE____SIX____THREE____FIVE______FOUR____SIX______ONE__ or gp_EGW__ONE____FIVE____ONE____SEVEN____THREE______FOUR____SIX______ONE__ or gp_EGW__ONE____ZERO____EIGHT____FIVE____TWO______FOUR____SIX______ONE__ or gp_EGW__ZERO____ONE____SIX____THREE____ONE______FOUR____SIX______ONE__ or gp_EGW__ZERO____SEVEN____SEVEN____ZERO____THREE______FOUR____SIX______ONE__.

queuosine biosynthesis II (queuine salvage)
- a guanine34 in tRNA + queuine → a queuosine34 in tRNA + guanine in the cytosol. queuine tRNA-ribosyltransferase, encoded by gp_EGV__NINE____SIX____ONE____EIGHT____FIVE______FOUR____SIX______ONE__.

GDP-L-fucose biosynthesis II (from L-fucose)
- L-fucopyranose + ATP → β-L-fucose 1-phosphate + ADP + H+ in the cytosol. L-fucokinase, encoded by gp_EGW__ZERO____FOUR____ONE____ONE____SIX______FOUR____SIX______ONE__.
- β-L-fucose 1-phosphate + GTP + H+ → GDP-β-L-fucose + diphosphate in the cytosol. GDP-L-fucose pyrophosphorylase, encoded by gp_EGW__ZERO____FIVE____NINE____EIGHT____ZERO______FOUR____SIX______ONE__ or gp_EGW__ZERO____FIVE____NINE____EIGHT____TWO______FOUR____SIX______ONE__ or gp_EGW__ZERO____FIVE____NINE____EIGHT____ONE______FOUR____SIX______ONE__.

L-asparagine degradation III (mammalian)
- N4-(β-N-acetyl-D-glucosaminyl)-L-asparagine + H2O → H+ + N-acetyl-β-glucosaminylamine + L-aspartate in the cytosol. L-asparaginase, encoded by gp_EGV__NINE____TWO____TWO____FOUR____SIX______FOUR____SIX______ONE__.

adenosine deoxyribonucleotides de novo biosynthesis
- ADP + a reduced thioredoxin → dADP + an oxidized thioredoxin + H2O in the cytosol. ADP reductase, encoded by gp_EGW__ZERO____ZERO____ZERO____ONE____FIVE______FOUR____SIX______ONE__ or gp_EGW__ZERO____NINE____NINE____EIGHT____SEVEN______FOUR____SIX______ONE__ or gp_EGW__ZERO____NINE____FIVE____SIX____FIVE______FOUR____SIX______ONE__ or gp_EGV__NINE____SIX____TWO____NINE____ZERO______FOUR____SIX______ONE__.
- ATP + dADP → ADP + dATP in the cytosol. nucleoside diphosphate kinase, encoded by gp_EGW__ZERO____FOUR____THREE____SIX____FIVE______FOUR____SIX______ONE__ or gp_EGW__ZERO____TWO____ZERO____EIGHT____SEVEN______FOUR____SIX______ONE__ or gp_EGV__NINE____EIGHT____SEVEN____FOUR____SEVEN______FOUR____SIX______ONE__ or gp_EGV__NINE____TWO____ONE____FOUR____TWO______FOUR____SIX______ONE__ or gp_EGW__ZERO____FIVE____FOUR____SIX____SEVEN______FOUR____SIX______ONE__ or gp_EGW__ZERO____FOUR____FOUR____TWO____FIVE______FOUR____SIX______ONE__ or gp_EGW__ONE____ONE____ZERO____ZERO____NINE______FOUR____SIX______ONE__ or gp_EGW__ZERO____TWO____SIX____SIX____ZERO______FOUR____SIX______ONE__ or gp_EGV__NINE____NINE____SEVEN____FIVE____ONE______FOUR____SIX______ONE__ or gp_EGW__ZERO____SIX____ZERO____SEVEN____EIGHT______FOUR____SIX______ONE__ or gp_EGW__ZERO____THREE____FOUR____SEVEN____SEVEN______FOUR____SIX______ONE__ or gp_EGW__ONE____ONE____TWO____SIX____ONE______FOUR____SIX______ONE__ or gp_EGV__NINE____FIVE____ZERO____FIVE____TWO______FOUR____SIX______ONE__ or gp_EGW__ZERO____ONE____TWO____FIVE____FIVE______FOUR____SIX______ONE__ or gp_EGW__ZERO____SEVEN____SIX____SEVEN____FOUR______FOUR____SIX______ONE__ or gp_EGW__ONE____THREE____NINE____THREE____THREE______FOUR____SIX______ONE__ or gp_EGV__NINE____THREE____FIVE____EIGHT____EIGHT______FOUR____SIX______ONE__ or gp_EGV__NINE____EIGHT____EIGHT____FIVE____THREE______FOUR____SIX______ONE__ or gp_EGW__ZERO____EIGHT____TWO____SIX____EIGHT______FOUR____SIX______ONE__ or gp_EGW__ZERO____EIGHT____TWO____SIX____SEVEN______FOUR____SIX______ONE__.

homocarnosine biosynthesis
- 4-aminobutanoate + L-histidine + ATP → H+ + homocarnosine + ADP + phosphate in the cytosol. homocarnosine synthase, encoded by gp_EGW__ONE____TWO____THREE____EIGHT____TWO______FOUR____SIX______ONE__ or gp_EGW__ONE____TWO____THREE____EIGHT____FOUR______FOUR____SIX______ONE__.